One subsystem of m9-EX_glc_e:7.44-controlContext_Model (extrevaro/e-merlin), a genome-scale metabolic model of Pseudomonas putida KT2440: 81 reactions and 48 genes.
The model file names no subsystems; reactions are grouped by the subsystem or pathway that their identifiers have in BiGG, VMH, KEGG or MetaCyc, so a group may be only a fragment of its pathway.

- AMP C10H12N5O7P + H2O → Adenine + Alpha-D-Ribose 5-phosphate in the cytosol. AMP nucleosidase (EC 3.2.2.4), encoded by PP_4779.
- Adenine + H+ + H2O → Hypoxanthine + Ammonium in the cytosol. Adenine deaminase (EC 3.5.4.2), encoded by PP_0591.
- Hypoxanthine + 5-Phospho-alpha-D-ribose 1-diphosphate → IMP C10H11N4O8P + Diphosphate in the cytosol. Hypoxanthine phosphoribosyltransferase (Hypoxanthine) (EC 2.4.2.8), encoded by PP_0747.
- IMP C10H11N4O8P + H2O → Inosine + Phosphate in the cytosol. 5'-nucleotidase (IMP) (EC 3.1.3.5, 3.1.3.99), encoded by PP_1620.
- Inosine + H2O → Hypoxanthine + D-Ribose in the cytosol. Inosine hydrolase (EC 3.2.2.1, 3.2.2.2, 3.2.2.8), encoded by PP_2460.
- Adenine + 5-Phospho-alpha-D-ribose 1-diphosphate → AMP C10H12N5O7P + Diphosphate in the cytosol. Adenine phosphoribosyltransferase (EC 2.4.2.7, 2.4.2.8), encoded by PP_4266.
- 2 ATP C10H12N5O13P3 + H+ → P1,P4-Bis(5'-adenosyl) tetraphosphate + Diphosphate in the cytosol. Ap4A synthetase (EC 2.7.7), encoded by PP_1496 or PP_3279.
- P1,P4-Bis(5'-adenosyl) tetraphosphate + H2O → 2 ADP C10H12N5O10P2 + 2 H+ in the cytosol. Ap4A hydrolase (EC 3.6.1.41), encoded by PP_0399.
- ATP C10H12N5O13P3 + CMP C9H12N3O8P ⇌ ADP C10H12N5O10P2 + CDP C9H12N3O11P2 in the cytosol. Cytidylate kinase (CMP) (EC 2.7.4.14, 2.7.4.25), encoded by PP_1771.
- ATP C10H12N5O13P3 + CDP C9H12N3O11P2 ⇌ ADP C10H12N5O10P2 + CTP C9H12N3O14P3 in the cytosol. Nucleoside-diphosphate kinase (ATP:CDP) (EC 2.7.4.6), encoded by PP_0849 or PP_1506.
- CTP C9H12N3O14P3 + H2O → CDP C9H12N3O11P2 + H+ + Phosphate in the cytosol. Nucleoside-triphosphatase (CTP) (EC 3.6.1.15, 3.6.1.5), encoded by PP_4903.
- CDP C9H12N3O11P2 + Reduced thioredoxin → DCDP C9H12N3O10P2 + H2O + Oxidized thioredoxin in the cytosol. Ribonucleoside-diphosphate reductase (CDP) (EC 1.17.4.1), encoded by (PP_0510 and PP_1177 and PP_1179) or (PP_1177 and PP_1179 and PP_5069) or (PP_1177 and PP_1179 and PP_5215).
- ATP C10H12N5O13P3 + DCMP C9H12N3O7P ⇌ ADP C10H12N5O10P2 + DCDP C9H12N3O10P2 in the cytosol. Cytidylate kinase (dCMP) (EC 2.7.4.13, 2.7.4.14, 2.7.4.25), encoded by PP_1771.
- ATP C10H12N5O13P3 + DCDP C9H12N3O10P2 ⇌ ADP C10H12N5O10P2 + DCTP C9H12N3O13P3 in the cytosol. Nucleoside-diphosphate kinase (ATP:dCDP) (EC 2.7.4.6), encoded by PP_0849 or PP_1506.
- DCTP C9H12N3O13P3 + H+ + H2O → DUTP C9H11N2O14P3 + Ammonium in the cytosol. DCTP deaminase (EC 3.5.4.13), encoded by PP_1100.
- ATP C10H12N5O13P3 + DUDP C9H11N2O11P2 ⇌ ADP C10H12N5O10P2 + DUTP C9H11N2O14P3 in the cytosol. Nucleoside-diphosphate kinase (ATP:dUDP) (EC 2.7.4.6), encoded by PP_0849 or PP_1506.
- DUTP C9H11N2O14P3 + H2O → DUMP C9H11N2O8P + H+ + Diphosphate in the cytosol. DUTP diphosphatase (EC 3.6.1.-, 3.6.1.23, 3.6.1.9), encoded by PP_5286.
- DUMP C9H11N2O8P + H2O → Deoxyuridine + Phosphate in the cytosol. 5'-nucleotidase (dUMP) (EC 3.1.3.5, 3.1.3.89), encoded by PP_1620.
- DUMP C9H11N2O8P + 5,10-Methylenetetrahydrofolate → DTMP C10H13N2O8P + 7,8-Dihydrofolate in the cytosol. Thymidylate synthase (EC 2.1.1.45), encoded by PP_5141.
- DTMP C10H13N2O8P + H2O → Phosphate + Thymidine C10H14N2O5 in the cytosol. 5'-nucleotidase (dTMP) (EC 3.1.3.35, 3.1.3.5, 3.1.3.89), encoded by PP_1620.
- ATP C10H12N5O13P3 + DTMP C10H13N2O8P ⇌ ADP C10H12N5O10P2 + DTDP C10H13N2O11P2 in the cytosol. DTMP kinase (EC 2.7.4.12, 2.7.4.13, 2.7.4.9), no gene assigned.
- ATP C10H12N5O13P3 + DTDP C10H13N2O11P2 ⇌ ADP C10H12N5O10P2 + DTTP C10H13N2O14P3 in the cytosol. Nucleoside-diphosphate kinase (ATP:dTDP) (EC 2.7.4.6), encoded by PP_0849 or PP_1506.
- DTTP C10H13N2O14P3 + H2O → DTMP C10H13N2O8P + H+ + Diphosphate in the cytosol. Nucleoside triphosphate pyrophosphorylase (dttp) (EC 3.6.1.19, 3.6.1.9), encoded by PP_0936 or PP_1657.
- ATP C10H12N5O13P3 + DUMP C9H11N2O8P ⇌ ADP C10H12N5O10P2 + DUDP C9H11N2O11P2 in the cytosol. Uridylate kinase (dUMP) (EC 2.7.4.13, 2.7.4.4, 2.7.4.9), encoded by PP_1593.
- GTP C10H12N5O14P3 → 3',5'-Cyclic GMP + Diphosphate in the cytosol. Guanylate cyclase (EC 4.6.1.1, 4.6.1.2), encoded by PP_0129 or PP_0165 or PP_1494 or PP_3581 or PP_4405 or PP_4670.
- 3',5'-Cyclic GMP + H2O → H+ + GMP C10H12N5O8P in the cytosol. 3',5'-cyclic-nucleotide phosphodiesterase (EC 3.1.4.17, 3.1.4.35), encoded by PP_0914 or PP_1144 or PP_1761 or PP_3435.
- ATP C10H12N5O13P3 + GMP C10H12N5O8P ⇌ ADP C10H12N5O10P2 + GDP C10H12N5O11P2 in the cytosol. Guanylate kinase (GMP:ATP) (EC 2.7.4.8), encoded by PP_5296.
- GMP C10H12N5O8P + H2O → Guanosine + Phosphate in the cytosol. 5'-nucleotidase (GMP) (EC 3.1.3.5), encoded by PP_1620.
- H+ + Guanine + H2O → Ammonium + Xanthine in the cytosol. Guanine deaminase (EC 3.5.4.3), encoded by PP_4281.
- 5-Phospho-alpha-D-ribose 1-diphosphate + Xanthine → Diphosphate + Xanthosine 5'-phosphate in the cytosol. Xanthine phosphoribosyltransferase (EC 2.4.2.22, 2.4.2.8), encoded by PP_0747 or PP_5256.
- H2O + Xanthosine 5'-phosphate → Phosphate + Xanthosine in the cytosol. 5'-nucleotidase (XMP) (EC 3.1.3.5), encoded by PP_1620.
- H2O + Xanthosine → D-Ribose + Xanthine in the cytosol. Xanthosine hydrolase (EC 3.2.2.1), encoded by PP_2460.
- Guanine + 5-Phospho-alpha-D-ribose 1-diphosphate → GMP C10H12N5O8P + Diphosphate in the cytosol. Guanine phosphoribosyltransferase (EC 2.4.2.22, 2.4.2.7, 2.4.2.8), encoded by PP_0747.
- ATP C10H12N5O13P3 + GDP C10H12N5O11P2 ⇌ ADP C10H12N5O10P2 + GTP C10H12N5O14P3 in the cytosol. Nucleoside-diphosphate kinase (ATP:GDP) (EC 2.7.4.6), encoded by PP_0849 or PP_1506.
- ATP C10H12N5O13P3 + H+ + Nicotinate D-ribonucleotide ⇌ Deamino-NAD+ + Diphosphate in the cytosol. Nicotinate-nucleotide adenylyltransferase (EC 2.7.7.1, 2.7.7.18), encoded by PP_4810.
- H2O + Xanthosine 5'-phosphate → Phosphate + Xanthosine in the periplasm. 5'-nucleotidase (XMP) (EC 3.1.3.5), encoded by PP_1414.
- IMP C10H11N4O8P + H2O → Inosine + Phosphate in the periplasm. 5'-nucleotidase (IMP) (EC 3.1.3.5, 3.1.3.99), encoded by PP_1414.
- DIMP C10H12N4O7P + H2O → Deoxyinosine + Phosphate in the periplasm. 5'-nucleotidase (dIMP) (periplasm), encoded by PP_1414.
- DUMP C9H11N2O8P + H2O → Deoxyuridine + Phosphate in the periplasm. 5'-nucleotidase (dUMP) (EC 3.1.3.5, 3.1.3.89), encoded by PP_1414.
- H2O + UMP C9H11N2O9P → Phosphate + Uridine in the periplasm. 5'-nucleotidase (UMP) (EC 3.1.3.5), encoded by PP_1414.
- DCMP C9H12N3O7P + H2O → Deoxycytidine + Phosphate in the cytosol. 5'-nucleotidase (dCMP) (EC 3.1.3.5, 3.1.3.89), encoded by PP_1620.
- DCMP C9H12N3O7P + H2O → Deoxycytidine + Phosphate in the periplasm. 5'-nucleotidase (dCMP) (EC 3.1.3.5, 3.1.3.89), encoded by PP_1414.
- CMP C9H12N3O8P + H2O → Cytidine + Phosphate in the cytosol. 5'-nucleotidase (CMP) (EC 3.1.3.5, 3.1.3.91), encoded by PP_1620.
- CMP C9H12N3O8P + H2O → Cytidine + Phosphate in the periplasm. 5'-nucleotidase (CMP) (EC 3.1.3.5, 3.1.3.91), encoded by PP_1414.
- DTMP C10H13N2O8P + H2O → Phosphate + Thymidine C10H14N2O5 in the periplasm. 5'-nucleotidase (dTMP) (EC 3.1.3.35, 3.1.3.5, 3.1.3.89), encoded by PP_1414.
- DAMP C10H12N5O6P + H2O → Deoxyadenosine + Phosphate in the cytosol. 5'-nucleotidase (dAMP) (EC 3.1.3.5, 3.1.3.89), encoded by PP_1620.
- Deoxyadenosine + H+ + H2O → Deoxyinosine + Ammonium in the cytosol. Deoxyadenosine deaminase (EC 3.5.4.4), encoded by PP_0591.
- DAMP C10H12N5O6P + H2O → Deoxyadenosine + Phosphate in the periplasm. 5'-nucleotidase (dAMP) (EC 3.1.3.5, 3.1.3.89), encoded by PP_1414.
- AMP C10H12N5O7P + H2O → Adenosine + Phosphate in the cytosol. 5'-nucleotidase (AMP) (EC 3.1.3.5), encoded by PP_1620.
- Adenosine + H+ + H2O → Inosine + Ammonium in the cytosol. Adenosine deaminase (EC 3.5.4.4), encoded by PP_0591.
- Adenosine + ATP C10H12N5O13P3 → ADP C10H12N5O10P2 + AMP C10H12N5O7P + H+ in the cytosol. Adenosine kinase (EC 2.7.1.20, 2.7.1.74), encoded by PP_1506.
- AMP C10H12N5O7P + H2O → Adenosine + Phosphate in the periplasm. 5'-nucleotidase (AMP) (EC 3.1.3.5), encoded by PP_1414.
- DGMP C10H12N5O7P + H2O → Deoxyguanosine + Phosphate in the cytosol. 5'-nucleotidase (dGMP) (EC 3.1.3.5, 3.1.3.89), encoded by PP_1620.
- DGMP C10H12N5O7P + H2O → Deoxyguanosine + Phosphate in the periplasm. 5'-nucleotidase (dGMP) (EC 3.1.3.5, 3.1.3.89), encoded by PP_1414.
- GMP C10H12N5O8P + H2O → Guanosine + Phosphate in the periplasm. 5'-nucleotidase (GMP) (EC 3.1.3.5), encoded by PP_1414.
- ITP C10H11N4O14P3 + H2O → H+ + IDP C10H11N4O11P2 + Phosphate in the cytosol. Nucleoside-triphosphatase (ITP) (EC 3.6.1, 3.6.1.5), encoded by PP_4903.
- AMP C10H12N5O7P + ITP C10H11N4O14P3 ⇌ ADP C10H12N5O10P2 + IDP C10H11N4O11P2 in the cytosol. Adentylate kinase (ITP), encoded by PP_1506.
- GTP C10H12N5O14P3 + H2O → GDP C10H12N5O11P2 + H+ + Phosphate in the cytosol. Nucleoside-triphosphatase (GTP) (EC 3.6.1.15, 3.6.1.5, 3.6.5.1), encoded by PP_4639 or PP_4893 or PP_4903.
- DITP(4-) + H2O → DIMP C10H12N4O7P + H+ + Diphosphate in the cytosol. Nucleoside triphosphate pyrophosphorylase (ditp) (EC 3.6.1.-, 3.6.1.66), encoded by PP_5100.
- DIMP C10H12N4O7P + H2O → Deoxyinosine + Phosphate in the cytosol. 5'-nucleotidase (dIMP), encoded by PP_1620.
- H2O + XTP → H+ + Diphosphate + Xanthosine 5'-phosphate in the cytosol. Nucleoside triphosphate pyrophosphorylase (xtp) (EC 3.6.1.-, 3.6.1.66), encoded by PP_5100.
- ITP C10H11N4O14P3 + H2O → H+ + IMP C10H11N4O8P + Diphosphate in the cytosol. Nucleoside triphosphate pyrophosphorylase (itp) (EC 3.6.1.-, 3.6.1.8, 3.6.1.9), encoded by PP_5100.
- GTP C10H12N5O14P3 + H2O → Guanosine + Inorganic triphosphate in the cytosol. Nucleoside triphosphate tripolyhydrolase, encoded by PP_2102.
- ADP C10H12N5O10P2 + Reduced thioredoxin → DADP C10H12N5O9P2 + H2O + Oxidized thioredoxin in the cytosol. Ribonucleoside-diphosphate reductase (ADP) (EC 1.17.4.1), encoded by (PP_0510 and PP_1177 and PP_1179) or (PP_1177 and PP_1179 and PP_5069) or (PP_1177 and PP_1179 and PP_5215).
- ATP C10H12N5O13P3 + DADP C10H12N5O9P2 ⇌ ADP C10H12N5O10P2 + DATP C10H12N5O12P3 in the cytosol. Nucleoside-diphosphate kinase (ATP:dADP) (EC 2.7.4.6), encoded by PP_0849 or PP_1506.
- ATP C10H12N5O13P3 + DAMP C10H12N5O6P ⇌ ADP C10H12N5O10P2 + DADP C10H12N5O9P2 in the cytosol. Deoxyadenylate kinase (EC 2.7.4.11, 2.7.4.13, 2.7.4.3), encoded by PP_1506.
- GDP C10H12N5O11P2 + Reduced thioredoxin → DGDP C10H12N5O10P2 + H2O + Oxidized thioredoxin in the cytosol. Ribonucleoside-diphosphate reductase (GDP) (EC 1.17.4.1), encoded by (PP_0510 and PP_1177 and PP_1179) or (PP_1177 and PP_1179 and PP_5069) or (PP_1177 and PP_1179 and PP_5215).
- ATP C10H12N5O13P3 + DGDP C10H12N5O10P2 ⇌ ADP C10H12N5O10P2 + DGTP C10H12N5O13P3 in the cytosol. Nucleoside-diphosphate kinase (ATP:dGDP) (EC 2.7.4.6), encoded by PP_0849 or PP_1506.
- DGTP C10H12N5O13P3 + H2O → Deoxyguanosine + Inorganic triphosphate in the cytosol. Nucleoside triphosphate tripolyhydrolase (EC 3.1.5.1), encoded by PP_2102.
- ATP C10H12N5O13P3 + DGMP C10H12N5O7P ⇌ ADP C10H12N5O10P2 + DGDP C10H12N5O10P2 in the cytosol. Deoxyguanylate kinase (dGMP:ATP) (EC 2.7.4.12, 2.7.4.13, 2.7.4.8), encoded by PP_5296.
- ATP C10H12N5O13P3 + AMP C10H12N5O7P ⇌ 2 ADP C10H12N5O10P2 in the cytosol. Adenylate kinase (EC 2.7.4.3), encoded by PP_1506.
- AMP C10H12N5O7P + GTP C10H12N5O14P3 ⇌ ADP C10H12N5O10P2 + GDP C10H12N5O11P2 in the cytosol. Adentylate kinase (GTP) (EC 2.7.4.10, 2.7.4.4), encoded by PP_1506.
- ATP C10H12N5O13P3 → CAMP C10H11N5O6P + Diphosphate in the cytosol. Adenylate cyclase (EC 4.6.1.1), encoded by PP_5222.
- ADPribose C15H21N5O14P2 + H2O → AMP C10H12N5O7P + 2 H+ + Alpha-D-Ribose 5-phosphate in the cytosol. ADPribose diphosphatase (EC 3.6.1.13), encoded by PP_0260 or PP_4919.
- ATP C10H12N5O13P3 + UDP C9H11N2O12P2 ⇌ ADP C10H12N5O10P2 + UTP C9H11N2O15P3 in the cytosol. Nucleoside-diphosphate kinase (ATP:UDP) (EC 2.7.4.6), encoded by PP_0849 or PP_1506.
- H2O + UTP C9H11N2O15P3 → H+ + Diphosphate + UMP C9H11N2O9P in the cytosol. Nucleoside triphosphate pyrophosphorylase (utp) (EC 3.6.1.8, 3.6.1.9), encoded by PP_0936 or PP_1657.
- H2O + UMP C9H11N2O9P → Phosphate + Uridine in the cytosol. 5'-nucleotidase (UMP) (EC 3.1.3.5), encoded by PP_1620.
- Phosphate + Uridine ⇌ Alpha-D-Ribose 1-phosphate + Uracil in the cytosol. Pyrimidine-nucleoside phosphorylase (uracil) (EC 2.4.2.2, 2.4.2.3), no gene assigned.
- 5-Phospho-alpha-D-ribose 1-diphosphate + Uracil → Diphosphate + UMP C9H11N2O9P in the cytosol. Uracil phosphoribosyltransferase (EC 2.4.2.9), encoded by PP_0746 or PP_4997.
- ATP C10H12N5O13P3 + UMP C9H11N2O9P ⇌ ADP C10H12N5O10P2 + UDP C9H11N2O12P2 in the cytosol. UMP kinase (EC 2.7.4.14, 2.7.4.22, 2.7.4.4), encoded by PP_1593 or PP_1771.
- UDP C9H11N2O12P2 + Reduced thioredoxin → DUDP C9H11N2O11P2 + H2O + Oxidized thioredoxin in the cytosol. Ribonucleoside-diphosphate reductase (UDP) (EC 1.17.4.1), encoded by (PP_0510 and PP_1177 and PP_1179) or (PP_1177 and PP_1179 and PP_5069) or (PP_1177 and PP_1179 and PP_5215).

Genes: PP_4779, PP_0399, PP_1496, PP_3279, PP_1771, PP_5296, PP_0129, PP_0165, PP_1494, PP_3581, PP_4405, PP_4670, PP_4281, PP_0747, PP_2460, PP_0849, PP_1506, PP_4810, PP_1620, PP_1414, PP_4903, PP_4639, PP_4893, PP_5100, PP_0936, PP_1657, PP_2102, PP_0914, PP_1144, PP_1761, PP_3435, PP_0510, PP_1177, PP_1179, PP_5069, PP_5215, PP_5141, PP_1593, PP_0746, PP_4997, PP_5256, PP_0591, PP_5222, PP_0260, PP_4919, PP_4266, PP_1100, PP_5286

Subsystem: Nucleotide Salvage Pathway